One subsystem of PlantCoreMetabolism v1.3.0 (NAMlab/PlantEd), a genome-scale metabolic model of an organism or community that the file does not name: 9 reactions.

1. ORNCARBAMTRANSFER-RXN:Ornithine carbamoyltransferase, EC 2.1.3.3
   L-ORNITHINE + CARBAMOYL-P <-> H+ + Pi + L-CITRULLINE  (plastid)

2. ARGSUCCINSYN-RXN:argininosuccinate synthetase, EC 6.3.4.5
   L-ASPARTATE + L-CITRULLINE + ATP -> 1.55 H+ + AMP + L-ARGININO-SUCCINATE + PPI  (plastid)

3. ARGSUCCINLYA-RXN:Argininosuccinate lyase, EC 4.3.2.1
   L-ARGININO-SUCCINATE -> 0.07 H+ + FUM + ARG  (plastid)

4. ORNCARBAMTRANSFER-RXN:Ornithine carbamoyltransferase, EC 2.1.3.3
   L-ORNITHINE + CARBAMOYL-P <-> H+ + Pi + L-CITRULLINE  (plastid)

5. ARGSUCCINSYN-RXN:argininosuccinate synthetase, EC 6.3.4.5
   L-ASPARTATE + L-CITRULLINE + ATP -> L-ARGININO-SUCCINATE + 1.55 H+ + AMP + PPI  (plastid)

6. ARGSUCCINLYA-RXN:Argininosuccinate lyase, EC 4.3.2.1
   L-ARGININO-SUCCINATE -> ARG + 0.07 H+ + FUM  (plastid)

7. ORNCARBAMTRANSFER-RXN:Ornithine carbamoyltransferase, EC 2.1.3.3
   L-ORNITHINE + CARBAMOYL-P <-> H+ + Pi + L-CITRULLINE  (plastid)

8. ARGSUCCINSYN-RXN:argininosuccinate synthetase, EC 6.3.4.5
   L-ASPARTATE + L-CITRULLINE + ATP -> L-ARGININO-SUCCINATE + 1.55 H+ + AMP + PPI  (plastid)

9. ARGSUCCINLYA-RXN:Argininosuccinate lyase, EC 4.3.2.1
   L-ARGININO-SUCCINATE -> ARG + 0.07 H+ + FUM  (plastid)

Subsystem: argininebiosynthesisI